One subsystem of AGORA2 Enterococcus faecalis B2391, a genome-scale metabolic model of Enterococcus faecalis B2391, version 2.01: 11 reactions and 14 genes.

- D-Erythrose 4-phosphate + H2O + Phosphoenolpyruvate => 2-Dehydro-3-deoxy-D-arabino-heptonate 7-phosphate + phosphate in the cytosol. 3-deoxy-D-arabino-heptulosonate 7-phosphate synthetase (EC 4.1.2.15), encoded by S9U_RS11715 and unknown genes. MetaNetX MNXR1486.
- 2-Dehydro-3-deoxy-D-arabino-heptonate 7-phosphate => 3-Dehydroquinate + phosphate in the cytosol. 3-dehydroquinate synthase (EC 4.2.3.4), encoded by S9U_RS11720. MetaNetX MNXR1594.
- 3-Dehydroquinate => 3-Dehydroshikimate + H2O in the cytosol. 3-dehydroquinate dehydratase, irreversible (EC 4.2.1.10), encoded by S9U_RS12515. MetaNetX MNXR55233.
- 3-Dehydroshikimate + H+ + NADPH <=> NADP+ + Shikimate in the cytosol. shikimate dehydrogenase (EC 1.1.1.25), encoded by S9U_RS11710. MetaNetX MNXR55917.
- ATP + Shikimate => ADP + H+ + Shikimate 5-phosphate in the cytosol. shikimate kinase (EC 2.7.1.71), encoded by 1157356.3.1508_1.peg. MetaNetX MNXR4842.
- Phosphoenolpyruvate + Shikimate 5-phosphate <=> 5-O-(1-Carboxyvinyl)-3-phosphoshikimate + phosphate in the cytosol. 3-phosphoshikimate 1-carboxyvinyltransferase (EC 2.5.1.19), encoded by 1157356.3.1507.peg. MetaNetX MNXR4464.
- 5-O-(1-Carboxyvinyl)-3-phosphoshikimate => chorismate + phosphate in the cytosol. chorismate synthase (EC 4.2.3.5), encoded by 1157356.3.1505.peg. MetaNetX MNXR1160.
- chorismate => Prephenate in the cytosol. chorismate mutase (EC 5.4.99.5), encoded by 1157356.3.1026_10.peg or 1157356.3.243_10.peg or 1157356.3.2806_10.peg. MetaNetX MNXR1159.
- L-Arogenate + Oxaloacetate <=> L-aspartate + Prephenate in the cytosol. L-arogenate:2-oxoglutarate aminotransferase (EC 2.6.1.57), encoded by 1157356.3.158_21.peg or 1157356.3.2215_21.peg or 1157356.3.859_21.peg. MetaNetX MNXR8691.
- H+ + Prephenate => CO2 + H2O + keto-phenylpyruvate in the cytosol. prephenate dehydratase (EC 4.2.1.51), encoded by 1157356.3.1509_13.peg. MetaNetX MNXR4404.
- 2-Oxoglutarate + L-phenylalanine <=> L-glutamate + keto-phenylpyruvate in the cytosol. Phenylalanine Transaminase (EC 2.6.1.1, 2.6.1.42, 2.6.1.5, 2.6.1.57, 2.6.1.58, 2.6.1.9), encoded by 1157356.3.158_21.peg or 1157356.3.2215_21.peg or 1157356.3.859_21.peg. Rhea 25155; KEGG R00694; MetaNetX MNXR102631.

Genes: 1157356.3.1026_10.peg, 1157356.3.243_10.peg, 1157356.3.2806_10.peg, 1157356.3.1505.peg, S9U_RS11715, S9U_RS11720, S9U_RS12515, 1157356.3.158_21.peg, 1157356.3.2215_21.peg, 1157356.3.859_21.peg, 1157356.3.1509_13.peg, 1157356.3.1507.peg, S9U_RS11710, 1157356.3.1508_1.peg

Subsystem: Phenylalanine metabolism